Triacylglycerol Degradation TG(18:1(11Z)/20:0/20:0) (SMP0012991, PW013854)

Organism: Arabidopsis thaliana
Category: Metabolite Pathway / Metabolic

Description:
In higher plants, the primary seed storage reserve is triacylglycerol rather than carbohydrates. Thus, triacylglycerol degradation is an important pathway from which plants obtain energy for growth. First, triacylglycerol lipase, an enzyme localized to the oil body (storage vacuole) membrane, catalyzes the conversion of a triglyceride into a 1,2-diglyceride. Second, the predicted enzyme diglyceride lipase (coloured orange in the image) is theorized to catalyze the conversion of a 1,2-diglyceride iinto a 2-acylglycerol. Third, a 2-acylglycerol is spontaneously converted into a 1-monoglyceride. Fourth, acylhydrolase catalyzes the conversion of a 1-monoglyceride into glycerol. Fifth, glycerol kinase catalyzes the conversion of glycerol into glycerol 3-phosphate. Sixth, glycerol-3-phosphate dehydrogenase (coloured dark green in the image), localized to the mitochondrial inner membrane, catalyzes the conversion of glycerol 3-phosphate into glycerone phosphate.

Reactions:
1. Water + TG(18:1(11Z)/20:0/20:0) => DG(18:1(11Z)/20:0/0:0) + Arachidic acid + Hydrogen Ion; catalysed by triacylglycerol lipase (SDP1); EC 3.1.1.3
2. DG(18:1(11Z)/20:0/0:0) + Water => MG(0:0/20:0/0:0) + Hydrogen Ion + cis-Vaccenic acid; catalysed by diglyceride lipase (?); EC 3.1.1.34/3.1.1.79
3. MG(0:0/20:0/0:0) => MG(20:0/0:0/0:0); spontaneous
4. Water + MG(20:0/0:0/0:0) => Glycerol + Arachidic acid + Hydrogen Ion; catalysed by acylhydrolase (DSEL); EC 3.1.1.23
5. Glycerol + Adenosine triphosphate <=> Adenosine diphosphate + Hydrogen Ion + Glycerol 3-phosphate; catalysed by glycerol kinase (NHO1); EC 2.7.1.30
6. Transport: Glycerol 3-phosphate [Cytosol] => Glycerol 3-phosphate [Mitochondrial Inner Membrane]; transporter: glycerol 3-phosphate transporter (?)
7. Glycerol 3-phosphate + an electron-transfer quinone => Glycerone phosphate + electron-transfer quinol; catalysed by glycerol-3-phosphate dehydrogenase (SDP6); EC 1.1.5.3

Linked pathways:
diacylglycerol and triacylglycerol biosynthesis via TG(18:1(11Z)/20:0/20:0)

Proteins:
glycerol kinase (NHO1, Q9M8L4); acylhydrolase (DSEL, O49523); glycerol 3-phosphate transporter (?, Z0Z000); glycerol-3-phosphate dehydrogenase (SDP6, Q9SS48); diglyceride lipase (?, Z0Z000); triacylglycerol lipase (SDP1, Q9LZA6)

Metabolites:
Adenosine diphosphate; Adenosine triphosphate; Arachidic acid; DG(18:1(11Z)/20:0/0:0); Glycerol; Glycerol 3-phosphate; Glycerone phosphate; Hydrogen Ion; MG(0:0/20:0/0:0); MG(20:0/0:0/0:0); TG(18:1(11Z)/20:0/20:0); Water; an electron-transfer quinone; cis-Vaccenic acid; electron-transfer quinol

References:
PMID 22303259, PMID 21477884, PMID 14756771, PMID 12586344, PMID 11130712, PMID 27862469, PMID 11130713